A KEGG organism pathway
Organism: Artemia franciscana (Eukaryotes > Animals > other Arthropods > Crustaceans)
Projected from a reference pathway through KEGG orthologs, so not all of it need apply to this organism.
Only part of this genome's gene assignments is listed here. (part 2 of 8)

Reaction sequence 12:
3. Isocitrate <=> 2-Oxoglutarate. Isocitrate + NADP+ <=> Oxalosuccinate + NADPH + H+ (R01899, EC 1.1.1.42). Catalysed by isocitrate dehydrogenase: 136035574, Idh (136035670). Then: Oxalosuccinate <=> 2-Oxoglutarate + CO2 (R00268, EC 1.1.1.42). Catalysed by isocitrate dehydrogenase: 136035574, Idh. Alternatively: Isocitrate + NADP+ <=> 2-Oxoglutarate + CO2 + NADPH + H+ (R00267, EC 1.1.1.42). Catalysed by isocitrate dehydrogenase: 136035574, Idh. Alternatively: Isocitrate + NAD+ <=> 2-Oxoglutarate + CO2 + NADH + H+ (R00709, EC 1.1.1.41). Catalysed by isocitrate dehydrogenase (NAD+): Idh3b (136029899), 136037681, Idh3a (136040995).

Reaction sequence 13:
1. (6Z,9Z,12Z,15Z,18Z,21Z)-Tetracosahexaenoyl-CoA => (2E,6Z,9Z,12Z,15Z,18Z,21Z)-Tetracosaheptaenoyl-CoA. (6Z,9Z,12Z,15Z,18Z,21Z)-Tetracosahexaenoyl-CoA + Oxygen <=> (2E,6Z,9Z,12Z,15Z,18Z,21Z)-Tetracosaheptaenoyl-CoA + Hydrogen peroxide (R07934, EC 1.3.3.6). Catalysed by acyl-CoA oxidase: ACOX1, Acox3.
2. (2E,6Z,9Z,12Z,15Z,18Z,21Z)-Tetracosaheptaenoyl-CoA => (3R,6Z,9Z,12Z,15Z,18Z,21Z)-3-Hydroxytetracosahexaenoyl-CoA. (3R,6Z,9Z,12Z,15Z,18Z,21Z)-3-Hydroxytetracosahexaenoyl-CoA <=> (2E,6Z,9Z,12Z,15Z,18Z,21Z)-Tetracosaheptaenoyl-CoA + H2O (R07935, EC 4.2.1.119). Catalysed by (3R)-3-hydroxyacyl-CoA dehydrogenase / 3a,7a,12a-trihydroxy-5b-cholest-24-enoyl-CoA hydratase / enoyl-CoA hydratase 2: 136039060, 136039254.
3. (3R,6Z,9Z,12Z,15Z,18Z,21Z)-3-Hydroxytetracosahexaenoyl-CoA => (6Z,9Z,12Z,15Z,18Z,21Z)-3-Oxotetracosahexaenoyl-CoA. (3R,6Z,9Z,12Z,15Z,18Z,21Z)-3-Hydroxytetracosahexaenoyl-CoA + NAD+ <=> (6Z,9Z,12Z,15Z,18Z,21Z)-3-Oxotetracosahexaenoyl-CoA + NADH + H+ (R07936, EC 1.1.1.-). Catalysed by (3R)-3-hydroxyacyl-CoA dehydrogenase / 3a,7a,12a-trihydroxy-5b-cholest-24-enoyl-CoA hydratase / enoyl-CoA hydratase 2: 136039060, 136039254.
4. (6Z,9Z,12Z,15Z,18Z,21Z)-3-Oxotetracosahexaenoyl-CoA => (4Z,7Z,10Z,13Z,16Z,19Z)-Docosahexaenoyl-CoA. (4Z,7Z,10Z,13Z,16Z,19Z)-Docosahexaenoyl-CoA + Acetyl-CoA <=> CoA + (6Z,9Z,12Z,15Z,18Z,21Z)-3-Oxotetracosahexaenoyl-CoA (R07937, EC 2.3.1.176). Catalysed by sterol carrier protein 2: 136026294.
5. New starting compound: (6Z,9Z,12Z,15Z,18Z)-Tetracosapentaenoyl-CoA => (2E,6Z,9Z,12Z,15Z,18Z)-Tetracosahexaenoyl-CoA. (6Z,9Z,12Z,15Z,18Z)-Tetracosapentaenoyl-CoA + Oxygen <=> (2E,6Z,9Z,12Z,15Z,18Z)-Tetracosahexaenoyl-CoA + Hydrogen peroxide (R07950, EC 1.3.3.6). Catalysed by acyl-CoA oxidase: ACOX1, Acox3.
6. (2E,6Z,9Z,12Z,15Z,18Z)-Tetracosahexaenoyl-CoA => (3R,6Z,9Z,12Z,15Z,18Z)-3-Hydroxytetracosapentaenoyl-CoA. (3R,6Z,9Z,12Z,15Z,18Z)-3-Hydroxytetracosapentaenoyl-CoA <=> (2E,6Z,9Z,12Z,15Z,18Z)-Tetracosahexaenoyl-CoA + H2O (R07951, EC 4.2.1.119). Catalysed by (3R)-3-hydroxyacyl-CoA dehydrogenase / 3a,7a,12a-trihydroxy-5b-cholest-24-enoyl-CoA hydratase / enoyl-CoA hydratase 2: 136039060, 136039254.
7. (3R,6Z,9Z,12Z,15Z,18Z)-3-Hydroxytetracosapentaenoyl-CoA => (6Z,9Z,12Z,15Z,18Z)-3-Oxotetracosapentaenoyl-CoA. (3R,6Z,9Z,12Z,15Z,18Z)-3-Hydroxytetracosapentaenoyl-CoA + NAD+ <=> (6Z,9Z,12Z,15Z,18Z)-3-Oxotetracosapentaenoyl-CoA + NADH + H+ (R07952, EC 1.1.1.-). Catalysed by (3R)-3-hydroxyacyl-CoA dehydrogenase / 3a,7a,12a-trihydroxy-5b-cholest-24-enoyl-CoA hydratase / enoyl-CoA hydratase 2: 136039060, 136039254.
8. (6Z,9Z,12Z,15Z,18Z)-3-Oxotetracosapentaenoyl-CoA => (4Z,7Z,10Z,13Z,16Z)-Docosapentaenoyl-CoA. (4Z,7Z,10Z,13Z,16Z)-Docosapentaenoyl-CoA + Acetyl-CoA <=> CoA + (6Z,9Z,12Z,15Z,18Z)-3-Oxotetracosapentaenoyl-CoA (R07953, EC 2.3.1.176). Catalysed by sterol carrier protein 2: 136026294.

Reaction sequence 14 (genes listed for only part of it):
1. 4-Hydroxybenzoate + all-trans-Polyprenyl diphosphate <=> 4-Hydroxy-3-polyprenylbenzoate. all-trans-Polyprenyl diphosphate + 4-Hydroxybenzoate <=> 4-Hydroxy-3-polyprenylbenzoate + Diphosphate (R05000, EC 2.5.1.39). Catalysed by 4-hydroxybenzoate polyprenyltransferase: Coq2 (136037716).
2. 4-Hydroxy-3-polyprenylbenzoate <=> 3,4-Dihydroxy-5-polyprenylbenzoate. 4-Hydroxy-3-polyprenylbenzoate + 2 Reduced [2Fe-2S] ferredoxin + Oxygen + 2 H+ <=> 3,4-Dihydroxy-5-polyprenylbenzoate + 2 Oxidized [2Fe-2S] ferredoxin + H2O (R08770, EC 1.14.15.45). Catalysed by 4-hydroxy-3-polyprenylbenzoate 5-hydroxylase / 2-methoxy-6-polyprenylphenol 4-hydroxylase: Coq6 (136029103).
3. 3,4-Dihydroxy-5-polyprenylbenzoate <=> 3-Methoxy-4-hydroxy-5-polyprenylbenzoate. 3,4-Dihydroxy-5-polyprenylbenzoate + S-Adenosyl-L-methionine <=> 3-Methoxy-4-hydroxy-5-polyprenylbenzoate + S-Adenosyl-L-homocysteine (R08771, EC 2.1.1.114). Catalysed by polyprenyldihydroxybenzoate methyltransferase / 3-demethylubiquinol 3-O-methyltransferase: 136037161.
4. 3-Methoxy-4-hydroxy-5-polyprenylbenzoate <=> 2-Polyprenyl-6-methoxyphenol. 3-Methoxy-4-hydroxy-5-polyprenylbenzoate <=> 2-Polyprenyl-6-methoxyphenol + CO2 (R08772, EC 4.1.1.130). Catalysed by 4-hydroxy-3-methoxy-5-polyprenylbenzoate decarboxylase: Coq4 (136037019).
5. 2-Polyprenyl-6-methoxyphenol <=> 2-Methoxy-6-all-trans-polyprenyl-1,4-benzoquinol. 2-Polyprenyl-6-methoxyphenol + 2 Reduced [2Fe-2S] ferredoxin + Oxygen + 2 H+ <=> 2-Methoxy-6-all-trans-polyprenyl-1,4-benzoquinol + 2 Oxidized [2Fe-2S] ferredoxin + H2O (R13426, EC 1.14.15.46). Catalysed by 4-hydroxy-3-polyprenylbenzoate 5-hydroxylase / 2-methoxy-6-polyprenylphenol 4-hydroxylase: Coq6.
6. 2-Methoxy-6-all-trans-polyprenyl-1,4-benzoquinol <=> 5-Methoxy-2-methyl-3-(all-trans-polyprenyl)benzene-1,4-diol. S-Adenosyl-L-methionine + 2-Methoxy-6-all-trans-polyprenyl-1,4-benzoquinol <=> S-Adenosyl-L-homocysteine + 5-Methoxy-2-methyl-3-(all-trans-polyprenyl)benzene-1,4-diol (R09737, EC 2.1.1.201). Catalysed by 2-methoxy-6-polyprenyl-1,4-benzoquinol methylase: Coq5 (136025963).
7. 5-Methoxy-2-methyl-3-(all-trans-polyprenyl)benzene-1,4-diol => 2-Polyprenyl-3-methyl-6-methoxy-1,4-benzoquinone. Reaction R13456.
8. 2-Polyprenyl-3-methyl-6-methoxy-1,4-benzoquinone <=> 2-Polyprenyl-3-methyl-5-hydroxy-6-methoxy-1,4-benzoquinone. 2-Polyprenyl-3-methyl-6-methoxy-1,4-benzoquinone + NADH + Oxygen <=> 2-Polyprenyl-3-methyl-5-hydroxy-6-methoxy-1,4-benzoquinone + NAD+ + H2O (R13408, EC 1.14.13.253). Catalysed by 3-demethoxyubiquinone 3-hydroxylase (NADH): Coq7 (136035429).
9. 2-Polyprenyl-3-methyl-5-hydroxy-6-methoxy-1,4-benzoquinone <=> Ubiquinone. 2-Polyprenyl-3-methyl-5-hydroxy-6-methoxy-1,4-benzoquinone + S-Adenosyl-L-methionine <=> Ubiquinone + S-Adenosyl-L-homocysteine (R08781, EC 2.1.1.64). Catalysed by polyprenyldihydroxybenzoate methyltransferase / 3-demethylubiquinol 3-O-methyltransferase: 136037161.

Reaction sequence 15:
1. L-Tryptophan <=> L-Formylkynurenine. L-Tryptophan + Oxygen <=> L-Formylkynurenine (R00678, EC 1.13.11.11). Catalysed by tryptophan 2,3-dioxygenase: vermilion (136040130).
2. L-Formylkynurenine <=> L-Kynurenine. L-Formylkynurenine + H2O <=> Formate + L-Kynurenine (R01959, EC 3.5.1.9). Catalysed by arylformamidase: 136030836, 136031463.
3. L-Kynurenine <=> 3-Hydroxy-L-kynurenine. L-Kynurenine + Oxygen + NADPH + H+ <=> 3-Hydroxy-L-kynurenine + NADP+ + H2O (R01960, EC 1.14.13.9). Catalysed by kynurenine 3-monooxygenase: 136026374, 136027491, 136027500.
4. 3-Hydroxy-L-kynurenine <=> 3-Hydroxyanthranilate. 3-Hydroxy-L-kynurenine + H2O <=> 3-Hydroxyanthranilate + L-Alanine (R02668, EC 3.7.1.3). Catalysed by kynureninase: 136032556, 136032861.
5. 3-Hydroxyanthranilate <=> 2-Amino-3-carboxymuconate semialdehyde. 3-Hydroxyanthranilate + Oxygen <=> 2-Amino-3-carboxymuconate semialdehyde (R02665, EC 1.13.11.6). Catalysed by 3-hydroxyanthranilate 3,4-dioxygenase: 136029111, 136030073, 136030857, 136030858, 136030860, 136030862.
6. 2-Amino-3-carboxymuconate semialdehyde <=> 2-Aminomuconate semialdehyde. 2-Amino-3-carboxymuconate semialdehyde <=> 2-Aminomuconate semialdehyde + CO2 (R04323, EC 4.1.1.45). Catalysed by aminocarboxymuconate-semialdehyde decarboxylase: 136025168.
7. 2-Aminomuconate semialdehyde <=> 2-Aminomuconate. 2-Aminomuconate semialdehyde + NAD+ + H2O <=> 2-Aminomuconate + H+ + NADH (R03889, EC 1.2.1.32). Catalysed by aminomuconate-semialdehyde dehydrogenase: 136032913.

Reaction sequence 16:
1. Acetyl-CoA <=> Acetoacetyl-CoA. Reaction R00238 (Acat1, yip2, Mtpbeta), as in step 28 of reaction sequence 1.
2. Acetoacetyl-CoA + Acetyl-CoA <=> (S)-3-Hydroxy-3-methylglutaryl-CoA. (S)-3-Hydroxy-3-methylglutaryl-CoA + CoA <=> Acetyl-CoA + H2O + Acetoacetyl-CoA (R01978, EC 2.3.3.10). Catalysed by hydroxymethylglutaryl-CoA synthase: 136032809.
3. (S)-3-Hydroxy-3-methylglutaryl-CoA <=> (R)-Mevalonate. (R)-Mevalonate + CoA + 2 NADP+ <=> (S)-3-Hydroxy-3-methylglutaryl-CoA + 2 NADPH + 2 H+ (R02082, EC 1.1.1.34). Catalysed by hydroxymethylglutaryl-CoA reductase (NADPH): Hmgcr (136040737).
4. (R)-Mevalonate <=> (R)-5-Phosphomevalonate. ATP + (R)-Mevalonate <=> ADP + (R)-5-Phosphomevalonate (R02245, EC 2.7.1.36). Catalysed by mevalonate kinase: 136032914.
5. (R)-5-Phosphomevalonate <=> (R)-5-Diphosphomevalonate. ATP + (R)-5-Phosphomevalonate <=> ADP + (R)-5-Diphosphomevalonate (R03245, EC 2.7.4.2). Catalysed by phosphomevalonate kinase: 136040638.
6. (R)-5-Diphosphomevalonate <=> Isopentenyl diphosphate. ATP + (R)-5-Diphosphomevalonate <=> ADP + Orthophosphate + Isopentenyl diphosphate + CO2 (R01121, EC 4.1.1.33). Catalysed by diphosphomevalonate decarboxylase: 136036449, 136036450.
7. Isopentenyl diphosphate <=> Dimethylallyl diphosphate (R01123, EC 5.3.3.2). Catalysed by isopentenyl-diphosphate Delta-isomerase: Idi (136031334).

Reaction sequence 17:
1. Uracil <=> 5,6-Dihydrouracil. 5,6-Dihydrouracil + NADP+ <=> Uracil + NADPH + H+ (R00978, EC 1.3.1.2). Catalysed by dihydropyrimidine dehydrogenase (NADP+): su(r) (136031370).
2. 5,6-Dihydrouracil <=> 3-Ureidopropionate. 5,6-Dihydrouracil + H2O <=> 3-Ureidopropionate (R02269, EC 3.5.2.2). Catalysed by dihydropyrimidinase: CRMP (136034528).
3. 3-Ureidopropionate <=> beta-Alanine. 3-Ureidopropionate + H2O <=> beta-Alanine + CO2 + Ammonia (R00905, EC 3.5.1.6). Catalysed by beta-ureidopropionase: 136036125.
4. New starting compound: Thymine <=> (R)-5,6-Dihydrothymine. (R)-5,6-Dihydrothymine + NADP+ <=> Thymine + NADPH + H+ (R01415, EC 1.3.1.2). Catalysed by dihydropyrimidine dehydrogenase (NADP+): su(r).
5. (R)-5,6-Dihydrothymine <=> (R)-3-Ureidoisobutyrate. (R)-5,6-Dihydrothymine + H2O <=> (R)-3-Ureidoisobutyrate (R03055, EC 3.5.2.2). Catalysed by dihydropyrimidinase: CRMP.
6. (R)-3-Ureidoisobutyrate <=> (R)-3-Amino-2-methylpropanoate. (R)-3-Ureidoisobutyrate + H2O <=> (R)-3-Amino-2-methylpropanoate + CO2 + Ammonia (R04666, EC 3.5.1.6). Catalysed by beta-ureidopropionase: 136036125.

Reaction sequence 18:
1. 2-Oxoglutarate + Enzyme N6-(lipoyl)lysine => [Dihydrolipoyllysine-residue succinyltransferase] S-succinyldihydrolipoyllysine. 2-Oxoglutarate + Thiamin diphosphate <=> 3-Carboxy-1-hydroxypropyl-ThPP + CO2 (R00621, EC 1.2.4.2). Catalysed by 2-oxoglutarate dehydrogenase E1 component: Nc73EF (136036099). Then: 3-Carboxy-1-hydroxypropyl-ThPP + Enzyme N6-(lipoyl)lysine <=> [Dihydrolipoyllysine-residue succinyltransferase] S-succinyldihydrolipoyllysine + Thiamin diphosphate (R03316, EC 1.2.4.2). Catalysed by 2-oxoglutarate dehydrogenase E1 component: Nc73EF. Alternatively: 2-Oxoglutarate + Enzyme N6-(lipoyl)lysine <=> [Dihydrolipoyllysine-residue succinyltransferase] S-succinyldihydrolipoyllysine + CO2 (R01700, EC 1.2.4.2). Catalysed by 2-oxoglutarate dehydrogenase E1 component: Nc73EF.
2. [Dihydrolipoyllysine-residue succinyltransferase] S-succinyldihydrolipoyllysine => Succinyl-CoA + Enzyme N6-(dihydrolipoyl)lysine. Succinyl-CoA + Enzyme N6-(dihydrolipoyl)lysine <=> CoA + [Dihydrolipoyllysine-residue succinyltransferase] S-succinyldihydrolipoyllysine (R02570, EC 2.3.1.61). Catalysed by 2-oxoglutarate dehydrogenase E2 component (dihydrolipoamide succinyltransferase): 136029205.
3. Enzyme N6-(dihydrolipoyl)lysine <=> Enzyme N6-(lipoyl)lysine. Reaction R07618 (136033182), as in step 7 of reaction sequence 5.
4. Succinyl-CoA <=> Succinate. GTP + Succinate + CoA <=> GDP + Orthophosphate + Succinyl-CoA (R00432, EC 6.2.1.4). Catalysed by succinyl-CoA synthetase alpha subunit: 136025377; succinyl-CoA synthetase beta subunit: ScsbetaG (136032328), ScsbetaA (136037343). Alternatively: ITP + Succinate + CoA <=> IDP + Orthophosphate + Succinyl-CoA (R00727, EC 6.2.1.4). Catalysed by succinyl-CoA synthetase alpha subunit: 136025377; succinyl-CoA synthetase beta subunit: ScsbetaG, ScsbetaA.
5. Succinate <=> Fumarate. Quinone + Succinate <=> Hydroquinone + Fumarate (R02164, EC 1.3.5.1). Catalysed by succinate dehydrogenase (ubiquinone) flavoprotein subunit: SdhA (136032086); succinate dehydrogenase (ubiquinone) iron-sulfur subunit: 136024872, 136033727, 136043778; succinate dehydrogenase (ubiquinone) membrane anchor subunit: SdhD (136030055).
6. Fumarate <=> (S)-Malate. (S)-Malate <=> Fumarate + H2O (R01082, EC 4.2.1.2). Catalysed by fumarate hydratase, class II: 136030168.
7. (S)-Malate <=> Oxaloacetate. (S)-Malate + NAD+ <=> Oxaloacetate + NADH + H+ (R00342, EC 1.1.1.37). Catalysed by malate dehydrogenase: Mdh1 (136029245); malate dehydrogenase: Mdh2 (136036467).

Reaction sequence 19:
1. GTP <=> Formamidopyrimidine nucleoside triphosphate. GTP + H2O <=> Formamidopyrimidine nucleoside triphosphate (R00428, EC 3.5.4.16). Catalysed by GTP cyclohydrolase IA: 136031203, Pu (136032166).
2. Formamidopyrimidine nucleoside triphosphate <=> 2,5-Diaminopyrimidine nucleoside triphosphate. Formamidopyrimidine nucleoside triphosphate + H2O <=> 2,5-Diaminopyrimidine nucleoside triphosphate + Formate (R05046, EC 3.5.4.16). Catalysed by GTP cyclohydrolase IA: 136031203, Pu.
3. 2,5-Diaminopyrimidine nucleoside triphosphate <=> 2,5-Diamino-6-(5'-triphosphoryl-3',4'-trihydroxy-2'-oxopentyl)-amino-4-oxopyrimidine (R05048, EC 3.5.4.16). Catalysed by GTP cyclohydrolase IA: 136031203, Pu.
4. 2,5-Diamino-6-(5'-triphosphoryl-3',4'-trihydroxy-2'-oxopentyl)-amino-4-oxopyrimidine <=> 7,8-Dihydroneopterin 3'-triphosphate. 7,8-Dihydroneopterin 3'-triphosphate + H2O <=> 2,5-Diamino-6-(5'-triphosphoryl-3',4'-trihydroxy-2'-oxopentyl)-amino-4-oxopyrimidine (R04639, EC 3.5.4.16). Catalysed by GTP cyclohydrolase IA: 136031203, Pu.
5. 7,8-Dihydroneopterin 3'-triphosphate <=> 6-Pyruvoyltetrahydropterin. 7,8-Dihydroneopterin 3'-triphosphate <=> 6-Pyruvoyltetrahydropterin + Triphosphate (R04286, EC 4.2.3.12). Catalysed by 6-pyruvoyltetrahydropterin/6-carboxytetrahydropterin synthase: purple (136035496).
6. 6-Pyruvoyltetrahydropterin <=> Tetrahydrobiopterin. Tetrahydrobiopterin + 2 NADP+ <=> 6-Pyruvoyltetrahydropterin + 2 NADPH + 2 H+ (R08208, EC 1.1.1.153). Catalysed by sepiapterin reductase: 136027071.

Reaction sequence 20:
1. UDP <=> dUDP. Reaction R02018 (RnrL, RnrS), as in step 7 of reaction sequence 11.
2. dUDP <=> dUTP. Reaction R02331 (awd, 136031847), as in step 8 of reaction sequence 11.
3. dUTP <=> dUMP. dUTP + H2O <=> dUMP + Diphosphate (R02100, EC 3.6.1.23). Catalysed by dUTP diphosphatase: dUTPase (136031775).
4. dUMP <=> dTMP. dUMP + 5,10-Methylenetetrahydrofolate <=> Dihydrofolate + dTMP (R02101, EC 2.1.1.45). Catalysed by thymidylate synthase: 136043790.
5. dTMP <=> dTDP. ATP + dTMP <=> ADP + dTDP (R02094, EC 2.7.4.9). Catalysed by dTMP kinase: 136029330.
6. dTDP <=> dTTP. ATP + dTDP <=> ADP + dTTP (R02093, EC 2.7.4.6). Catalysed by nucleoside-diphosphate kinase: awd, 136031847.

Reaction sequence 21:
1. IMP <=> Xanthosine 5'-phosphate. IMP + NAD+ + H2O <=> Xanthosine 5'-phosphate + NADH + H+ (R01130, EC 1.1.1.205). Catalysed by IMP dehydrogenase: ras (136034874).
2. Xanthosine 5'-phosphate <=> GMP. ATP + Xanthosine 5'-phosphate + Ammonia <=> AMP + Diphosphate + GMP (R01230, EC 6.3.5.2). Catalysed by GMP synthase (glutamine-hydrolysing): bur (136026487), 136043233. Alternatively: ATP + Xanthosine 5'-phosphate + L-Glutamine + H2O <=> AMP + Diphosphate + GMP + L-Glutamate (R01231, EC 6.3.5.2). Catalysed by GMP synthase (glutamine-hydrolysing): bur, 136043233.
3. GMP <=> GDP. ATP + GMP <=> ADP + GDP (R00332, EC 2.7.4.8). Catalysed by guanylate kinase: 136033333, 136033356, 136033624.
4. GDP <=> GTP. ATP + GDP <=> ADP + GTP (R00330, EC 2.7.4.6). Catalysed by nucleoside-diphosphate kinase: awd, 136031847.

Reaction sequence 22:
1. UMP <=> UDP. ATP + UMP <=> ADP + UDP (R00158, EC 2.7.4.14). Catalysed by UMP-CMP kinase: Dak1 (136031321).
2. UDP <=> UTP. ATP + UDP <=> ADP + UTP (R00156, EC 2.7.4.6). Catalysed by nucleoside-diphosphate kinase: awd, 136031847.
3. UTP <=> CTP. ATP + UTP + Ammonia <=> ADP + Orthophosphate + CTP (R00571, EC 6.3.4.2). Catalysed by CTP synthase: Ctps (136035634). Alternatively: ATP + UTP + L-Glutamine + H2O <=> ADP + Orthophosphate + CTP + L-Glutamate (R00573, EC 6.3.4.2). Catalysed by CTP synthase: Ctps.
4. CTP <=> CDP. ATP + CDP <=> ADP + CTP (R00570, EC 2.7.4.6). Catalysed by nucleoside-diphosphate kinase: awd, 136031847.

Reaction sequence 23:
1. L-Tyrosine <=> 3-(4-Hydroxyphenyl)pyruvate. L-Tyrosine + 2-Oxoglutarate <=> 3-(4-Hydroxyphenyl)pyruvate + L-Glutamate (R00734, EC 2.6.1.1, 2.6.1.5). Catalysed by tyrosine aminotransferase: Tat; aspartate aminotransferase, cytoplasmic: Got1 (136025062); aspartate aminotransferase, mitochondrial: Got2 (136032794).
2. 3-(4-Hydroxyphenyl)pyruvate <=> Homogentisate. 3-(4-Hydroxyphenyl)pyruvate + Oxygen <=> Homogentisate + CO2 (R02521, EC 1.13.11.27). Catalysed by 4-hydroxyphenylpyruvate dioxygenase: 136033710.
3. Homogentisate <=> 4-Maleylacetoacetate. Homogentisate + Oxygen <=> 4-Maleylacetoacetate (R02519, EC 1.13.11.5). Catalysed by homogentisate 1,2-dioxygenase: hgo (136036372).
4. 4-Maleylacetoacetate <=> 4-Fumarylacetoacetate (R03181, EC 5.2.1.2). Catalysed by maleylacetoacetate isomerase: 136029465.
5. 4-Fumarylacetoacetate <=> Acetoacetate + Fumarate. Acetoacetate + Fumarate <=> 4-Fumarylacetoacetate + H2O (R01364, EC 3.7.1.2). Catalysed by fumarylacetoacetase: Faa (136038834).

Reaction sequence 24:
1. Pantothenate <=> D-4'-Phosphopantothenate. ATP + Pantothenate <=> ADP + D-4'-Phosphopantothenate (R03018, EC 2.7.1.33). Catalysed by type II pantothenate kinase: fbl (136030177).
2. D-4'-Phosphopantothenate <=> (R)-4'-Phosphopantothenoyl-L-cysteine. ATP + D-4'-Phosphopantothenate + L-Cysteine <=> AMP + Diphosphate + (R)-4'-Phosphopantothenoyl-L-cysteine (R04230, EC 6.3.2.51). Catalysed by phosphopantothenate---cysteine ligase (ATP): Ppcs (136032305).
3. (R)-4'-Phosphopantothenoyl-L-cysteine <=> Pantetheine 4'-phosphate. (R)-4'-Phosphopantothenoyl-L-cysteine <=> Pantetheine 4'-phosphate + CO2 (R03269, EC 4.1.1.36). Catalysed by phosphopantothenoylcysteine decarboxylase: Ppcdc (136029986).
4. Pantetheine 4'-phosphate <=> Dephospho-CoA. ATP + Pantetheine 4'-phosphate <=> Diphosphate + Dephospho-CoA (R03035, EC 2.7.7.3). Catalysed by phosphopantetheine adenylyltransferase / dephospho-CoA kinase: 136039166, 136040335, 136041209.
5. Dephospho-CoA <=> CoA. ATP + Dephospho-CoA <=> ADP + CoA (R00130, EC 2.7.1.24). Catalysed by phosphopantetheine adenylyltransferase / dephospho-CoA kinase: 136039166, 136040335, 136041209.

Reaction sequence 25:
1. Palmitoyl-CoA <=> 3-Dehydrosphinganine. Palmitoyl-CoA + L-Serine <=> 3-Dehydrosphinganine + CoA + CO2 (R01281, EC 2.3.1.50). Catalysed by serine palmitoyltransferase: lace (136029399), 136034988, 136034989, 136034990.
2. 3-Dehydrosphinganine <=> Sphinganine. Sphinganine + NADP+ <=> 3-Dehydrosphinganine + NADPH + H+ (R02978, EC 1.1.1.102). Catalysed by 3-dehydrosphinganine reductase: Kdsr (136027195).
3. Sphinganine <=> Dihydroceramide. Acyl-CoA + Sphinganine <=> CoA + Dihydroceramide (R06517, EC 2.3.1.291). Catalysed by sphingoid base N-palmitoyltransferase: 136029895, 136029896.
4. Dihydroceramide <=> N-Acylsphingosine. Dihydroceramide + 2 Ferrocytochrome b5 + Oxygen + 2 H+ <=> N-Acylsphingosine + 2 Ferricytochrome b5 + 2 H2O (R06519, EC 1.14.19.17). Catalysed by sphingolipid 4-desaturase/C4-monooxygenase: ifc (136039503).
5. N-Acylsphingosine <=> Sphingosine. N-Acylsphingosine + H2O <=> Fatty acid + Sphingosine (R01494, EC 3.5.1.23). Catalysed by acid ceramidase: 136038105.

Reaction sequence 26:
1. (Glc)3 (GlcNAc)2 (Man)9 (Asn)1 <=> (Glc)2 (GlcNAc)2 (Man)9 (Asn)1. H2O + G00009 <=> beta-D-Glucose + G00171 (R05979, EC 3.2.1.106). Catalysed by mannosyl-oligosaccharide glucosidase: GCS1 (136029870).
2. (Glc)2 (GlcNAc)2 (Man)9 (Asn)1 <=> (Glc)1 (GlcNAc)2 (Man)9 (Asn)1. H2O + G00171 <=> D-Glucose + G00010 (R05980, EC 3.2.1.207). Catalysed by mannosyl-oligosaccharide alpha-1,3-glucosidase: GCS2alpha (136029543).
3. (Glc)1 (GlcNAc)2 (Man)9 (Asn)1 <=> (GlcNAc)2 (Man)9 (Asn)1. H2O + G00010 <=> D-Glucose + G00011 (R05981, EC 3.2.1.207). Catalysed by mannosyl-oligosaccharide alpha-1,3-glucosidase: GCS2alpha.
4. (GlcNAc)2 (Man)9 (Asn)1 <=> (GlcNAc)2 (Man)8 (Asn)1. H2O + G00011 <=> D-Mannose + G10694 (R06722, EC 3.2.1.209). Catalysed by endoplasmic reticulum Man9GlcNAc2 1,2-alpha-mannosidase: alpha-Man-Ib (136037326).
5. (GlcNAc)2 (Man)8 (Asn)1 <=> (GlcNAc)2 (Man)5 (Asn)1. G10694 + 3 H2O <=> G00012 + 3 D-Mannose (R12479, EC 3.2.1.113). Catalysed by mannosyl-oligosaccharide alpha-1,2-mannosidase: alpha-Man-Ia (136043864).

Reaction sequence 27:
1. GMP <=> Guanosine. GMP + H2O <=> Guanosine + Orthophosphate (R01227, EC 3.1.3.5). Catalysed by 5'-nucleotidase: 136033849, Nt5b; 5'-nucleotidase: 136028136, 136031002, 136038625.
2. Guanosine <=> Guanine. Guanosine + Orthophosphate <=> Guanine + alpha-D-Ribose 1-phosphate (R02147, EC 2.4.2.1). Catalysed by purine-nucleoside phosphorylase: 136024973, 136034855, 136034856.
3. Guanine <=> Xanthine. Guanine + H2O <=> Xanthine + Ammonia (R01676, EC 3.5.4.3). Catalysed by guanine deaminase: DhpD (136038006).
4. Xanthine <=> Urate. Reaction R02103 (136028074, ry), as in step 7 of reaction sequence 10. Alternatively: Reaction R02107 (136028074, ry), as in step 7 of reaction sequence 10.

Reaction sequence 28:
1. L-Methionine <=> S-Adenosyl-L-methionine. Reaction R00177 (136038791, 136040579, 136041113, 136041444), as in step 1 of reaction sequence 6.
2. S-Adenosyl-L-methionine <=> S-Adenosyl-L-homocysteine. S-Adenosyl-L-methionine + DNA cytosine <=> S-Adenosyl-L-homocysteine + 5-Methylcytosine in DNA (R04858, EC 2.1.1.37). Catalysed by DNA (cytosine-5)-methyltransferase 1: 136042285.
3. S-Adenosyl-L-homocysteine <=> L-Homocysteine. S-Adenosyl-L-homocysteine + H2O <=> Adenosine + L-Homocysteine (R00192, EC 3.13.2.1). Catalysed by adenosylhomocysteinase: Ahcy (136032684), 136038089.
4. L-Serine + L-Homocysteine <=> L-Cystathionine. L-Serine + L-Homocysteine <=> L-Cystathionine + H2O (R01290, EC 4.2.1.22). Catalysed by cystathionine beta-synthase: 136029127, 136038896.

Reaction sequence 29:
1. IMP <=> N6-(1,2-Dicarboxyethyl)-AMP. GTP + IMP + L-Aspartate <=> GDP + Orthophosphate + N6-(1,2-Dicarboxyethyl)-AMP (R01135, EC 6.3.4.4). Catalysed by adenylosuccinate synthase: Adss (136030438).
2. N6-(1,2-Dicarboxyethyl)-AMP <=> AMP. N6-(1,2-Dicarboxyethyl)-AMP <=> Fumarate + AMP (R01083, EC 4.3.2.2). Catalysed by adenylosuccinate lyase: Adsl (136026165).
3. AMP => ADP. ATP + AMP <=> 2 ADP (R00127, EC 2.7.4.3). Catalysed by adenylate kinase: Ak1 (136031506), Ak2 (136040968); adenylate kinase: Ak6 (136037812). Alternatively: Nucleoside triphosphate + AMP <=> NDP + ADP (R00333, EC 2.7.4.10). Catalysed by nucleoside-triphosphate--adenylate kinase: Ak3 (136039964).
4. ADP <=> ATP. ATP + NDP <=> ADP + Nucleoside triphosphate (R00331, EC 2.7.4.6). Catalysed by nucleoside-diphosphate kinase: awd, 136031847.

Reaction sequence 30:
1. 1-Phosphatidyl-D-myo-inositol <=> 1-Phosphatidyl-1D-myo-inositol 4-phosphate. ATP + 1-Phosphatidyl-D-myo-inositol <=> ADP + 1-Phosphatidyl-1D-myo-inositol 4-phosphate (R03361, EC 2.7.1.67). Catalysed by phosphatidylinositol 4-kinase A: 136025731, Pi4KIIIalpha (136034851); phosphatidylinositol 4-kinase type 2: 136029544, 136029685; phosphatidylinositol 4-kinase B: fwd (136036051).
2. 1-Phosphatidyl-1D-myo-inositol 4-phosphate <=> 1-Phosphatidyl-D-myo-inositol 4,5-bisphosphate. ATP + 1-Phosphatidyl-1D-myo-inositol 4-phosphate <=> ADP + 1-Phosphatidyl-D-myo-inositol 4,5-bisphosphate (R03469, EC 2.7.1.68). Catalysed by 1-phosphatidylinositol-4-phosphate 5-kinase: 136025717, PIP4K (136030192), PIP5K59B (136031315).
3. 1-Phosphatidyl-D-myo-inositol 4,5-bisphosphate <=> D-myo-Inositol 1,4,5-trisphosphate. 1-Phosphatidyl-D-myo-inositol 4,5-bisphosphate + H2O <=> D-myo-Inositol 1,4,5-trisphosphate + 1,2-Diacyl-sn-glycerol (R03435, EC 3.1.4.11). Catalysed by phosphatidylinositol phospholipase C, gamma-1: sl (136028227); phosphatidylinositol phospholipase C, beta: 136030571, 136036159, 136039780, 136042137, 136043809.
4. D-myo-Inositol 1,4,5-trisphosphate <=> 1D-myo-Inositol 1,3,4,5-tetrakisphosphate. ATP + D-myo-Inositol 1,4,5-trisphosphate <=> ADP + 1D-myo-Inositol 1,3,4,5-tetrakisphosphate (R03433, EC 2.7.1.127). Catalysed by 1D-myo-inositol-triphosphate 3-kinase: 136029185, 136029186, IP3K1 (136033901).

Reaction sequence 31:
1. Tetrahydrofolate <=> 5,10-Methylenetetrahydrofolate. 5,10-Methylenetetrahydrofolate + Glycine + H2O <=> Tetrahydrofolate + L-Serine (R00945, EC 2.1.2.1). Catalysed by glycine hydroxymethyltransferase: 136030105, 136040122.
2. 5,10-Methylenetetrahydrofolate <=> 5,10-Methenyltetrahydrofolate. 5,10-Methylenetetrahydrofolate + NADP+ <=> 5,10-Methenyltetrahydrofolate + NADPH (R01220, EC 1.5.1.5). Catalysed by methylenetetrahydrofolate dehydrogenase (NADP+) / methenyltetrahydrofolate cyclohydrolase / formyltetrahydrofolate synthetase: pug (136026287).
3. 5,10-Methenyltetrahydrofolate <=> 10-Formyltetrahydrofolate. 5,10-Methenyltetrahydrofolate + H2O <=> 10-Formyltetrahydrofolate + H+ (R01655, EC 3.5.4.9). Catalysed by methylenetetrahydrofolate dehydrogenase (NADP+) / methenyltetrahydrofolate cyclohydrolase / formyltetrahydrofolate synthetase: pug.
4. 10-Formyltetrahydrofolate <=> Tetrahydrofolate. Tetrahydrofolate + Formate + ATP <=> ADP + Orthophosphate + 10-Formyltetrahydrofolate (R00943, EC 6.3.4.3). Catalysed by methylenetetrahydrofolate dehydrogenase (NADP+) / methenyltetrahydrofolate cyclohydrolase / formyltetrahydrofolate synthetase: pug.

Reaction sequence 32:
1. [Protein]-L-serine <=> (Xyl)1 (Ser)1. UDP-D-xylose + [Protein]-L-serine <=> UDP + G00154 (R05925, EC 2.4.2.26). Catalysed by protein xylosyltransferase: 136025295, oxt (136040115), 136042014.
2. (Xyl)1 (Ser)1 <=> (Gal)1 (Xyl)1 (Ser)1. UDP-D-galactose + G00154 <=> UDP + G00155 (R05926, EC 2.4.1.133). Catalysed by xylosylprotein 4-beta-galactosyltransferase: 136041676, 136041677.
3. (Gal)1 (Xyl)1 (Ser)1 <=> (Gal)2 (Xyl)1 (Ser)1. UDP-D-galactose + G00155 <=> UDP + G00156 (R05927, EC 2.4.1.134). Catalysed by galactosylxylosylprotein 3-beta-galactosyltransferase: beta3GalTII (136029960).
4. (Gal)2 (Xyl)1 (Ser)1 <=> (Gal)2 (GlcA)1 (Xyl)1 (Ser)1. UDP-D-glucuronate + G00156 <=> UDP + G00157 (R05928, EC 2.4.1.135). Catalysed by galactosylgalactosylxylosylprotein 3-beta-glucuronosyltransferase 3: 136028977, 136029627.

Reaction sequence 33 (genes listed for only part of it):
1. L-Histidine <=> Urocanate. L-Histidine <=> Urocanate + Ammonia (R01168, EC 4.3.1.3). Catalysed by histidine ammonia-lyase: 136037208.
2. Urocanate <=> 4-Imidazolone-5-propanoate. 4-Imidazolone-5-propanoate <=> Urocanate + H2O (R02914, EC 4.2.1.49). Catalysed by urocanate hydratase: 136041026.
3. 4-Imidazolone-5-propanoate <=> N-Formimino-L-glutamate. 4-Imidazolone-5-propanoate + H2O <=> N-Formimino-L-glutamate (R02288, EC 3.5.2.7). Catalysed by imidazolonepropionase: 136026660.
4. N-Formimino-L-glutamate <=> N-Formyl-L-glutamate. Reaction R02286.
5. N-Formyl-L-glutamate <=> L-Glutamate. Reaction R00525.
  Alternative to steps 4-5: N-Formimino-L-glutamate <=> L-Glutamate. 5-Formiminotetrahydrofolate + L-Glutamate <=> Tetrahydrofolate + N-Formimino-L-glutamate (R02287, EC 2.1.2.5). Catalysed by glutamate formiminotransferase / formiminotetrahydrofolate cyclodeaminase: 136039338.

Reaction sequence 34:
1. Glycine + Lipoylprotein <=> [Protein]-S8-aminomethyldihydrolipoyllysine + CO2 (R03425, EC 1.4.4.2). Catalysed by glycine cleavage system P protein (glycine dehydrogenase): 136032855, 136043528.
2. [Protein]-S8-aminomethyldihydrolipoyllysine + Tetrahydrofolate <=> Dihydrolipoylprotein + 5,10-Methylenetetrahydrofolate + Ammonia (R04125, EC 2.1.2.10). Catalysed by glycine cleavage system T protein (aminomethyltransferase): 136032728.
3. Dihydrolipoylprotein <=> Lipoylprotein. Dihydrolipoylprotein + NAD+ <=> Lipoylprotein + NADH + H+ (R03815, EC 1.8.1.4). Catalysed by dihydrolipoyl dehydrogenase: 136033182.
4. From the substrate of step 2: Glycine + Tetrahydrofolate <=> Ammonia + 5,10-Methylenetetrahydrofolate. Glycine + Tetrahydrofolate + NAD+ <=> 5,10-Methylenetetrahydrofolate + Ammonia + CO2 + NADH + H+ (R01221, EC 1.4.1.27). Catalysed by glycine cleavage system P protein (glycine dehydrogenase): 136032855, 136043528; dihydrolipoyl dehydrogenase: 136033182; glycine cleavage system T protein (aminomethyltransferase): 136032728.

Reaction sequence 35:
1. D-Galactose <=> alpha-D-Galactose (R10619, EC 5.1.3.3). Catalysed by aldose 1-epimerase: 136026245.
2. alpha-D-Galactose <=> alpha-D-Galactose 1-phosphate. ATP + alpha-D-Galactose <=> ADP + alpha-D-Galactose 1-phosphate (R01092, EC 2.7.1.6). Catalysed by galactokinase: 136036487.
3. alpha-D-Galactose 1-phosphate + UDP-glucose <=> UDP-alpha-D-galactose + D-Glucose 1-phosphate. UDP-glucose + alpha-D-Galactose 1-phosphate <=> D-Glucose 1-phosphate + UDP-alpha-D-galactose (R00955, EC 2.7.7.12). Catalysed by UDPglucose--hexose-1-phosphate uridylyltransferase: Galt (136042218).
4. UDP-alpha-D-galactose <=> UDP-glucose. UDP-glucose <=> UDP-alpha-D-galactose (R00291, EC 5.1.3.2). Catalysed by UDP-glucose 4-epimerase: 136037164.

Reaction sequence 36:
1. sn-Glycerol 3-phosphate <=> 1-Acyl-sn-glycerol 3-phosphate. sn-Glycerol 3-phosphate + Acyl-CoA <=> 1-Acyl-sn-glycerol 3-phosphate + CoA (R00851, EC 2.3.1.15). Catalysed by glycerol-3-phosphate O-acyltransferase 1/2: 136030047; glycerol-3-phosphate O-acyltransferase 3/4: Gpat4 (136030069), 136036094.
2. 1-Acyl-sn-glycerol 3-phosphate <=> Phosphatidate. Phosphatidate + CoA <=> 1-Acyl-sn-glycerol 3-phosphate + Acyl-CoA (R02241, EC 2.3.1.51). Catalysed by lysophosphatidate acyltransferase: 136033304; lysophospholipid acyltransferase 1/2: oys (136038721); lysophosphatidic acid acyltransferase / lysophosphatidylinositol acyltransferase: 136040628; lysophosphatidiate acyltransferase: 136034674, 136038553.
3. Phosphatidate <=> 1,2-Diacyl-sn-glycerol. Phosphatidate + H2O <=> 1,2-Diacyl-sn-glycerol + Orthophosphate (R02239, EC 3.1.3.4). Catalysed by phospholipid phosphatase: 136032900, 136032978, 136041948; phosphatidate phosphatase LPIN: Lpin (136036687).
4. 1,2-Diacyl-sn-glycerol <=> Triacylglycerol. Triacylglycerol + CoA <=> 1,2-Diacyl-sn-glycerol + Acyl-CoA (R02251, EC 2.3.1.20). Catalysed by diacylglycerol O-acyltransferase 1: mdy (136033058).

Reaction sequence 37:
1. D-Fructose 6-phosphate <=> D-Glucosamine 6-phosphate. L-Glutamine + D-Fructose 6-phosphate <=> L-Glutamate + D-Glucosamine 6-phosphate (R00768, EC 2.6.1.16). Catalysed by glutamine---fructose-6-phosphate transaminase (isomerizing): 136038777.
2. D-Glucosamine 6-phosphate <=> N-Acetyl-D-glucosamine 6-phosphate. Acetyl-CoA + D-Glucosamine 6-phosphate <=> CoA + N-Acetyl-D-glucosamine 6-phosphate (R02058, EC 2.3.1.4). Catalysed by glucosamine-phosphate N-acetyltransferase: Gnpnat (136027435).
3. N-Acetyl-D-glucosamine 6-phosphate <=> N-Acetyl-alpha-D-glucosamine 1-phosphate (R08193, EC 5.4.2.3). Catalysed by phosphoacetylglucosamine mutase: 136025033, 136025034.
4. N-Acetyl-alpha-D-glucosamine 1-phosphate <=> UDP-N-acetyl-alpha-D-glucosamine. UTP + N-Acetyl-alpha-D-glucosamine 1-phosphate <=> Diphosphate + UDP-N-acetyl-alpha-D-glucosamine (R00416, EC 2.7.7.23). Catalysed by UDP-N-acetylglucosamine/UDP-N-acetylgalactosamine diphosphorylase: mmy (136033340).

Reaction sequence 38:
1. L-Ornithine <=> L-Glutamate 5-semialdehyde. L-Ornithine + 2-Oxoglutarate <=> L-Glutamate 5-semialdehyde + L-Glutamate (R00667, EC 2.6.1.13). Catalysed by ornithine--oxo-acid transaminase: Oat (136025006).
2. L-Glutamate 5-semialdehyde <=> (S)-1-Pyrroline-5-carboxylate. L-Glutamate 5-semialdehyde <=> (S)-1-Pyrroline-5-carboxylate + H2O (R03314). Non-enzymatic.
3. (S)-1-Pyrroline-5-carboxylate <=> L-Proline. L-Proline + NAD+ <=> (S)-1-Pyrroline-5-carboxylate + NADH + H+ (R01248, EC 1.5.1.2). Catalysed by pyrroline-5-carboxylate reductase: 136038627. Alternatively: L-Proline + NADP+ <=> (S)-1-Pyrroline-5-carboxylate + NADPH + H+ (R01251, EC 1.5.1.2). Catalysed by pyrroline-5-carboxylate reductase: 136038627.
4. L-Proline <=> (S)-1-Pyrroline-5-carboxylate. L-Proline + Quinone <=> (S)-1-Pyrroline-5-carboxylate + Hydroquinone (R01253, EC 1.5.5.2). Catalysed by proline dehydrogenase: 136025621, 136027616.

Reaction sequence 39:
1. C22970 <=> C22971. C22970 + H2O <=> C22971 + Hexadecanoic acid (R13398, EC 3.-.-.-). Catalysed by GPI inositol-deacylase: 136040417.
2. C22971 <=> C22963. C22971 + H2O <=> C22963 + Ethanolamine phosphate (R13399, EC 3.1.-.-). Catalysed by ethanolamine phosphate phosphodiesterase: PGAP5 (136029406).
3. C22963 <=> C22964. C22963 + H2O <=> C22964 + Unsaturated fatty acid (R13394, EC 3.1.1.-). Catalysed by post-GPI attachment to proteins factor 3: PGAP3 (136033042).

Name of this pathway: Metabolic pathways - Artemia franciscana
KEGG pathway afra01100
